AGORA2 Salmonella enterica subsp enterica serovar Montevideo str CT 02035278: Glycine, serine, alanine, and threonine metabolism
Organism: Salmonella enterica subsp enterica serovar Montevideo str CT 02035278
18 reactions and 24 genes.

1. aspartate kinase, irreversible (ASPKi)
   L-aspartate + ATP => 4-Phospho-L-aspartate + ADP  (cytosol)
   Genes: 984240.3.3730.peg or 984240.3.623.peg or 984240.3.907.peg

2. aspartate-semialdehyde dehydrogenase (ASAD), EC 1.2.1.11
   L-Aspartate 4-semialdehyde + NADP+ + phosphate <=> 4-Phospho-L-aspartate + H+ + NADPH  (cytosol)
   Genes: 984240.3.250_2.peg or 984240.3.3929_2.peg

3. Choline sulfate sulfohydrolase (CHOLSH), EC 3.1.6.6
   Choline sulfate + H2O => Choline + H+ + sulfate  (cytosol)
   Genes: SEEM5278_RS28960

4. homoserine dehydrogenase (NADH) (HSDx), EC 1.1.1.3
   L-homoserine + NAD+ <=> L-Aspartate 4-semialdehyde + H+ + NADH  (cytosol)
   Genes: 984240.3.3730_1.peg or 984240.3.907_1.peg

5. homoserine dehydrogenase (NADPH) (HSDy), EC 1.1.1.3
   L-homoserine + NADP+ <=> L-Aspartate 4-semialdehyde + H+ + NADPH  (cytosol)
   Genes: 984240.3.3730.peg or 984240.3.907.peg

6. homoserine kinase (HSK), EC 2.7.1.39
   ATP + L-homoserine => ADP + H+ + O-phosphonato-L-homoserine(2-)  (cytosol)
   Genes: 984240.3.908_6.peg

7. Threonine Synthase (THRS), EC 4.2.3.1
   H2O + O-phosphonato-L-homoserine(2-) => phosphate + L-threonine  (cytosol)
   Genes: 984240.3.909.peg

8. Threonine aldolase (THRAi)
   L-threonine => Acetaldehyde + Glycine  (cytosol)
   Genes: 984240.3.3390.peg

9. glycine-cleavage complex (GCCa), EC 1.4.4.2
   Glycine + H+ + Lipoylprotein => S-Aminomethyldihydrolipoylprotein + CO2  (cytosol)
   Genes: SEEM5278_RS38220

10. glycine cleavage complex (GCCb), EC 2.1.2.10
   S-Aminomethyldihydrolipoylprotein + 5,6,7,8-Tetrahydrofolate => Dihydrolipolprotein + 5,10-Methylenetetrahydrofolate + Ammonium  (cytosol)
   Genes: SEEM5278_RS38215 and SEEM5278_RS38210

11. glycine-cleavage complex (GCCc), EC 1.8.1.4
   Dihydrolipolprotein + NAD+ => H+ + Lipoylprotein + NADH  (cytosol)
   Genes: (SEEM5278_RS38215 and SEEM5278_RS38220) or (unknown gene and SEEM5278_RS38215 and unknown gene)

12. Glycine Hydroxymethyltransferase, Reversible (GHMT2r), EC 2.1.2.1
   L-serine + 5,6,7,8-Tetrahydrofolate <=> Glycine + H2O + 5,10-Methylenetetrahydrofolate  (cytosol)
   Genes: 984240.3.1556.peg

13. glycine C-acetyltransferase irreversible (GLYATi)
   Acetyl-CoA + Glycine => L-2-amino-3-oxobutanoic acid + CoA  (cytosol)
   Genes: 984240.3.2737_4.peg

14. L-threonine dehydrogenase (THRD), EC 1.1.1.103
   NAD+ + L-threonine => L-2-amino-3-oxobutanoic acid + H+ + NADH  (cytosol)
   Genes: 984240.3.2736.peg

15. L-Threonine Deaminase (THRD_L), EC 4.3.1.19
   L-threonine => 2-Oxobutanoate + Ammonium  (cytosol)
   Genes: 984240.3.1306_3.peg or 984240.3.651_2.peg

16. Phosphoserine Transaminase (PSERT), EC 2.6.1.52
   3-phosphonatooxypyruvate(3-) + L-glutamate => 2-Oxoglutarate + O-Phospho-L-serine  (cytosol)
   Genes: 984240.3.2439_2.peg

17. Phosphoserine Phosphatase (L-Serine) (PSP_L), EC 3.1.3.3
   H2O + O-Phospho-L-serine => phosphate + L-serine  (cytosol)
   Genes: 984240.3.575_4.peg or 984240.3.881_4.peg or 984240.3.882_4.peg

18. d_Serine deaminase (SERD_D), EC 4.3.1.18
   D-serine => Ammonium + Pyruvate  (cytosol)
   Genes: SEEM5278_RS28780

Genes: 984240.3.250_2.peg, 984240.3.3929_2.peg, 984240.3.3730.peg, 984240.3.623.peg, 984240.3.907.peg, SEEM5278_RS28960, SEEM5278_RS38220, SEEM5278_RS38215, SEEM5278_RS38210, 984240.3.1556.peg, 984240.3.2737_4.peg, 984240.3.3730_1.peg, 984240.3.907_1.peg, 984240.3.908_6.peg, 984240.3.2439_2.peg, 984240.3.575_4.peg, 984240.3.881_4.peg, 984240.3.882_4.peg, SEEM5278_RS28780, 984240.3.3390.peg, 984240.3.2736.peg, 984240.3.1306_3.peg, 984240.3.651_2.peg, 984240.3.909.peg